Cardiolipin Biosynthesis CL(12:0/16:1(9Z)/18:0/18:1(11Z)) (SMP0006646, PW007444)

Organism: Saccharomyces cerevisiae
Category: Metabolite Pathway / Metabolic

Description
The biosynthesis of cardiolipin (CL) begins in the endoplasmic reticulum. Glycerone phosphate interacts with an NADPH resulting in the release of NADP and glycerol 3-phosphate. Glycerol 3-phosphate reacts with glycerol-3-phosphate O-acyltransferase resulting in the release of 1-acyl-sn-glycerol 3-phosphate (lysophosphatidic acid or LysoPA). The resulting compound reacts with an acyl-CoA via lysophosphatidate acyltransferase, resulting in the release of a phosphatidic acid (PA or 1,2-diacyl-sn-glycerol 3-phosphate). Phosphatidic acid is transported to the mitochondrial outer membrane. Once in, it gets transported into the mitochondrial inner membrane. The phosphatidic acid reacts with cytidine triphosphate through a phosphatidate cytidyltransferase resulting in the release of a CDP-diacylglycerol (CDP-DG). The resulting compound reacts with a glycerol 3-phosphate through a CDP-diacylglycerol-glycerol-3-phosphate 3-phosphatidyltransferase resulting in the release of cytidine monophosphate and phosphatidylglycerophosphate (PGP). PGP reacts with phosphatidylglycerophosphatase GEP4 resulting in the release of phosphatidylglycerol (PG). PG reacts with a CDP-DG through a cardiolipin synthase resulting in the release of CL and cytidine monophosphate. Cardiolipin remodelling begins with the removal of an acyl chain to form 1-monolysocardiolipin (1-MLCL) via the lipase Cld1p. This is followed by the enzyme Taz1p transferring an acyl chain from a phospholipid (e.g. phosphatidylcholine) to reform cardiolipin.

Steps
1. Hydrogen Ion + Glycerone phosphate + NADPH => NADP + Glycerol 3-phosphate
2. (2E)-Hexadecenoyl-CoA + Glycerol 3-phosphate => Coenzyme A + 1-palmitoylglycerol 3-phosphate; catalyst: Glycerol-3-phosphate O-acyltransferase (GPT2, SCT1)
3. Palmityl-CoA + 1-palmitoylglycerol 3-phosphate => Coenzyme A + PA(12:0/16:1(9Z)); catalyst: oleoyl-CoA: lysophosphatidate acyltransferase (LOA1, ALE1, TGL4, SLC1, TGL5)
4. Transport: PA(12:0/16:1(9Z)) [Endoplasmic Reticulum] => PA(12:0/16:1(9Z)) [Mitochondrial Outer Membrane]; transporter: ERMES COMPLEX (MMM1, MDM12, MDM10, MDM34)
5. Transport: PA(12:0/16:1(9Z)) [Mitochondrial Outer Membrane] => PA(12:0/16:1(9Z)) [Inner Membrane]; transporter: Ups1/Mdm35p heterodimer (UPS1, MDM35)
6. PA(12:0/16:1(9Z)) + Cytidine triphosphate + Hydrogen Ion => CDP-DG(12:0/16:1(9Z)) + Pyrophosphate; catalyst: Phosphatidate cytidylyltransferase (CDS1, TAM41); EC 2.7.7.41
7. CDP-DG(12:0/16:1(9Z)) + Glycerol 3-phosphate => Cytidine monophosphate + PGP(16:0/16:0) + Hydrogen Ion; catalyst: CDP-diacylglycerol--glycerol-3-phosphate 3-phosphatidyltransferase (PGS1); EC 2.7.8.5
8. Water + PGP(16:0/16:0) => PG(16:0/16:0) + Phosphate; catalyst: Phosphatidylglycerophosphatase GEP4, mitochondrial (GEP4); EC 3.1.3.27
9. PG(16:0/16:0) + CDP-DG(18:0/18:1(11Z)) => Cytidine monophosphate + Hydrogen Ion + CL(12:0/16:1(9Z)/18:0/18:1(11Z)); catalyst: Cardiolipin synthase (CMP-forming) (CRD1); EC 2.7.8.41
10. CL(12:0/16:1(9Z)/18:0/18:1(11Z)) => CL(12:0/16:1(9Z)/18:0/18:1(11Z)) (the change is not specified)
11. CL(12:0/16:1(9Z)/18:0/18:1(11Z)) => 1-MLCL(0:0/12:0/16:1(9Z)/18:0); catalyst: lipase Cldp1 (CENPK1137D_3078)
12. 1-MLCL(0:0/12:0/16:1(9Z)/18:0) => 2-MLCL(12:0/16:1(9Z)/18:0/0:0)
13. 2-MLCL(12:0/16:1(9Z)/18:0/0:0) => 2-MLCL(12:0/16:1(9Z)/18:0/0:0) (the change is not specified)
14. 2-MLCL(12:0/16:1(9Z)/18:0/0:0) => CL(12:0/16:1(9Z)/18:0/18:1(11Z)); catalyst: transacylase Taz1p (CENPK1137D_1833)

Proteins
Glycerol-3-phosphate O-acyltransferase 2 (GPT2, P36148); Glycerol-3-phosphate O-acyltransferase 1 (SCT1, P32784); acyl-CoA:lyso-phospholipid acyltransferase (ALE1, Q08548); Probable 1-acyl-sn-glycerol-3-phosphate acyltransferase (SLC1, P33333); Lipase 4 (TGL4, P36165); Lysophosphatidic acid:oleoyl-CoA acyltransferase 1 (LOA1, Q06508); Lipase 5 (TGL5, Q12043); CDP-diacylglycerol--glycerol-3-phosphate 3-phosphatidyltransferase (PGS1, P25578); Phosphatidate cytidylyltransferase, mitochondrial (TAM41, P53230); Phosphatidylglycerophosphatase GEP4, mitochondrial (GEP4, P38812); Protein UPS1, mitochondrial (UPS1, Q05776); Mitochondrial distribution and morphology protein 34 (MDM34, P53083); Phosphatidate cytidylyltransferase (CDS1, P38221); Mitochondrial distribution and morphology protein 35 (MDM35, O60200); Maintenance of mitochondrial morphology protein 1 (MMM1, P41800); Mitochondrial distribution and morphology protein 10 (MDM10, P18409); Mitochondrial distribution and morphology protein 12 (MDM12, Q92328); Cardiolipin synthase (CMP-forming) (CRD1, Q07560); lipase Cldp1 (CENPK1137D_3078, N1P9W4); transacylase Taz1p (CENPK1137D_1833, N1NWI7)

Metabolites
(2E)-Hexadecenoyl-CoA; 1-MLCL(0:0/12:0/16:1(9Z)/18:0); 1-palmitoylglycerol 3-phosphate; 2-MLCL(12:0/16:1(9Z)/18:0/0:0); CDP-DG(12:0/16:1(9Z)); CDP-DG(18:0/18:1(11Z)); CL(12:0/16:1(9Z)/18:0/18:1(11Z)); Coenzyme A; Cytidine monophosphate; Cytidine triphosphate; Glycerol 3-phosphate; Glycerone phosphate; Hydrogen Ion; NADP; NADPH; PA(12:0/16:1(9Z)); PG(16:0/16:0); PGP(16:0/16:0); Palmityl-CoA; Phosphate; Pyrophosphate; Water

References
PMID 8196651, PMID 7961476, PMID 15210723, PMID 7476212, PMID 8789261, PMID 9169874, PMID 11544256, PMID 8196765, PMID 24374639, PMID 7608137, PMID 1332308, PMID 8972579, PMID 8203164